Cardiolipin Biosynthesis CL(18:1(9Z)/22:6(4Z,7Z,10Z,13Z,16Z,19Z)/22:6(4Z,7Z,10Z,13Z,16Z,19Z)/16:1(9Z)) (SMP0079455, PW080471)

Organism: Bos taurus
Category: Metabolic
Propagated by homology from PW030134

Reactions and transport:
1. NADH + Dihydroxyacetone phosphate + Hydrogen Ion => NAD + Glycerol 3-phosphate; catalysed by Glycerol-3-phosphate dehydrogenase [NAD(+)], cytoplasmic (GPD1)
2. Oleoyl-CoA + Glycerol 3-phosphate => Coenzyme A + LPA(18:1(9Z)/0:0); catalysed by Dihydroxyacetone phosphate acyltransferase (GNPAT)
3. Docosahexaenoyl-CoA + LPA(18:1(9Z)/0:0) => Coenzyme A + PA(18:1(9Z)/22:6(4Z,7Z,10Z,13Z,16Z,19Z)); catalysed by 1-acyl-sn-glycerol-3-phosphate acyltransferase delta (AGPAT4)
4. Transport: PA(18:1(9Z)/22:6(4Z,7Z,10Z,13Z,16Z,19Z)) [Mitochondrial Outer Membrane] => PA(18:1(9Z)/22:6(4Z,7Z,10Z,13Z,16Z,19Z)) [Mitochondrial Inner Membrane]
5. Cytidine triphosphate + PA(18:1(9Z)/22:6(4Z,7Z,10Z,13Z,16Z,19Z)) => CDP-DG(18:1(9Z)/22:6(4Z,7Z,10Z,13Z,16Z,19Z)) + Pyrophosphate; catalysed by Phosphatidate cytidylyltransferase 2 (CDS2); EC 2.7.7.41
6. CDP-DG(18:1(9Z)/22:6(4Z,7Z,10Z,13Z,16Z,19Z)) + Glycerol 3-phosphate => Cytidine monophosphate + PGP(18:1(9Z)/22:6(4Z,7Z,10Z,13Z,16Z,19Z)); catalysed by CDP-diacylglycerol--glycerol-3-phosphate 3-phosphatidyltransferase, mitochondrial (PGS1); EC 2.7.8.5
7. Water + PGP(18:1(9Z)/22:6(4Z,7Z,10Z,13Z,16Z,19Z)) => PG(18:1(9Z)/22:6(4Z,7Z,10Z,13Z,16Z,19Z)) + Phosphate; catalysed by Protein tyrosine phosphatase, mitochondrial 1 (PTPMT1)
8. PG(18:1(9Z)/22:6(4Z,7Z,10Z,13Z,16Z,19Z)) + CDP-DG(22:6(4Z,7Z,10Z,13Z,16Z,19Z)/16:1(9Z)) => Cytidine monophosphate + CL(18:1(9Z)/22:6(4Z,7Z,10Z,13Z,16Z,19Z)/22:6(4Z,7Z,10Z,13Z,16Z,19Z)/16:1(9Z)); catalysed by CRLS1 protein (CRLS1)

Linked pathways:
Glycolysis via Dihydroxyacetone phosphate

Proteins:
Glycerol-3-phosphate dehydrogenase [NAD(+)], cytoplasmic (GPD1, Q5EA88); Phosphatidate cytidylyltransferase 2 (CDS2, A0JNC1); Dihydroxyacetone phosphate acyltransferase (GNPAT, A4IF87); CDP-diacylglycerol--glycerol-3-phosphate 3-phosphatidyltransferase, mitochondrial (PGS1, Q2KJ28); CRLS1 protein (CRLS1, A5PJS7); Protein tyrosine phosphatase, mitochondrial 1 (PTPMT1, Q2NKZ7); 1-acyl-sn-glycerol-3-phosphate acyltransferase delta (AGPAT4, Q5E9R2)

Metabolites:
CDP-DG(18:1(9Z)/22:6(4Z,7Z,10Z,13Z,16Z,19Z)); CDP-DG(22:6(4Z,7Z,10Z,13Z,16Z,19Z)/16:1(9Z)); CL(18:1(9Z)/22:6(4Z,7Z,10Z,13Z,16Z,19Z)/22:6(4Z,7Z,10Z,13Z,16Z,19Z)/16:1(9Z)); Coenzyme A; Cytidine monophosphate; Cytidine triphosphate; Dihydroxyacetone phosphate; Docosahexaenoyl-CoA; Glycerol 3-phosphate; Hydrogen Ion; LPA(18:1(9Z)/0:0); NAD; NADH; Oleoyl-CoA; PA(18:1(9Z)/22:6(4Z,7Z,10Z,13Z,16Z,19Z)); PG(18:1(9Z)/22:6(4Z,7Z,10Z,13Z,16Z,19Z)); PGP(18:1(9Z)/22:6(4Z,7Z,10Z,13Z,16Z,19Z)); Phosphate; Pyrophosphate; Water

Description:
Cardiolipin (CL) is an important component of the inner mitochondrial membrane where it constitutes about 20% of the total lipid composition. It is essential for the optimal function of numerous enzymes that are involved in mitochondrial energy metabolism. (Wikipedia) Cardiolipin biosynthesis occurs mainly in the mitochondria, but there also exists an alternative synthesis route for CDP-diacylglycerol that takes place in the endoplasmic reticulum. This second route may supplement this pathway. All membrane-localized enzymes are coloured dark green in the image. First, dihydroxyacetone phosphate (or glycerone phosphate) from glycolysis is used by the cytosolic enzyme glycerol-3-phosphate dehydrogenase [NAD(+)] to synthesize sn-glycerol 3-phosphate. Second, the mitochondrial outer membrane enzyme glycerol-3-phosphate acyltransferase esterifies an acyl-group to the sn-1 position of sn-glycerol 3-phosphate to form 1-acyl-sn-glycerol 3-phosphate (lysophosphatidic acid or LPA). Third, the enzyme 1-acyl-sn-glycerol-3-phosphate acyltransferase converts LPA into phosphatidic acid (PA or 1,2-diacyl-sn-glycerol 3-phosphate) by esterifying an acyl-group to the sn-2 position of the glycerol backbone. PA is then transferred to the inner mitochondrial membrane to continue cardiolipin synthesis. Fourth, magnesium-dependent phosphatidate cytidylyltransferase catalyzes the conversion of PA into CDP-diacylglycerol. Fifth, CDP-diacylglycerol--glycerol-3-phosphate 3-phosphatidyltransferase synthesizes phosphatidylglycerophosphate (PGP). Sixth, phosphatidylglycerophosphatase and protein-tyrosine phosphatase dephosphorylates PGP to form phosphatidylglycerol (PG). Last, cardiolipin synthase catalyzes the synthesis of cardiolipin by transferring a phosphatidyl group from a second CDP-diacylglycerol to PG. It requires a divalent metal cation cofactor.

References:
PMID 22409430